Pathway: Fatty acid biosynthesis - Agrococcus sp. Marseille-Q4369
KEGG pathway agro00061
Organism: Agrococcus sp. Marseille-Q4369 (Prokaryotes > Bacteria > Actinomycetota > Agrococcus)
Derived from the reference map by orthology, which does not show that the pathway is active here.
Class: Metabolism > Lipid metabolism

## Fatty acid biosynthesis, initiation (module M00082, partly present)
1) Acetyl-CoA <=> Malonyl-CoA. ATP + Acetyl-CoA + HCO3- <=> ADP + Orthophosphate + Malonyl-CoA (R00742, EC 6.4.1.2). Catalysed by acetyl-CoA/propionyl-CoA/long-chain acyl-CoA carboxylase, biotin carboxylase, biotin carboxyl carrier protein: JSQ78_02425, JSQ78_12165.
2) Malonyl-CoA => Malonyl-[acyl-carrier protein]. Malonyl-CoA + Acyl-carrier protein <=> CoA + Malonyl-[acyl-carrier protein] (R01626, EC 2.3.1.39). Catalysed by [acyl-carrier-protein] S-malonyltransferase: JSQ78_01680.
3) From the substrate of step 1: Acetyl-CoA => Acetyl-[acyl-carrier protein]. Reaction R01624. No gene is listed for this step.
4) Acetyl-[acyl-carrier protein] + Malonyl-[acyl-carrier protein] => Acetoacetyl-[acp]. Acetyl-[acyl-carrier protein] + Malonyl-[acyl-carrier protein] <=> Acetoacetyl-[acp] + CO2 + Acyl-carrier protein (R04355, EC 2.3.1.179). Catalysed by 3-oxoacyl-[acyl-carrier-protein] synthase II: JSQ78_01665.
Alternative to steps 3-4: Acetyl-CoA + Malonyl-[acyl-carrier protein] => Acetoacetyl-[acp]. Acetyl-CoA + Malonyl-[acyl-carrier protein] <=> Acetoacetyl-[acp] + CoA + CO2 (R10707, EC 2.3.1.180). Catalysed by 3-oxoacyl-[acyl-carrier-protein] synthase III: JSQ78_01675.

## Further reactions
Acetoacetyl-[acp] <=> (3R)-3-Hydroxybutanoyl-[acyl-carrier protein]. (3R)-3-Hydroxybutanoyl-[acyl-carrier protein] + NADP+ <=> Acetoacetyl-[acp] + NADPH + H+ (R04533, EC 1.1.1.100). Catalysed by 3-oxoacyl-[acyl-carrier protein] reductase: fabG (JSQ78_02600).
Butyryl-[acp] + Malonyl-[acyl-carrier protein] => 3-Oxohexanoyl-[acp]. Butyryl-[acp] + Malonyl-[acyl-carrier protein] <=> 3-Oxohexanoyl-[acp] + CO2 + Acyl-carrier protein (R04952, EC 2.3.1.179). Catalysed by 3-oxoacyl-[acyl-carrier-protein] synthase II: JSQ78_01665.
3-Oxohexanoyl-[acp] <=> (3R)-3-Hydroxyhexanoyl-[acyl-carrier protein]. (3R)-3-Hydroxyhexanoyl-[acyl-carrier protein] + NADP+ <=> 3-Oxohexanoyl-[acp] + NADPH + H+ (R04953, EC 1.1.1.100). Catalysed by 3-oxoacyl-[acyl-carrier protein] reductase: fabG.
Hexanoyl-[acp] + Malonyl-[acyl-carrier protein] => 3-Oxooctanoyl-[acp]. Hexanoyl-[acp] + Malonyl-[acyl-carrier protein] <=> 3-Oxooctanoyl-[acp] + CO2 + Acyl-carrier protein (R04957, EC 2.3.1.179). Catalysed by 3-oxoacyl-[acyl-carrier-protein] synthase II: JSQ78_01665.
3-Oxooctanoyl-[acp] <=> (3R)-3-Hydroxyoctanoyl-[acyl-carrier protein]. (3R)-3-Hydroxyoctanoyl-[acyl-carrier protein] + NADP+ <=> 3-Oxooctanoyl-[acp] + NADPH + H+ (R04536, EC 1.1.1.100). Catalysed by 3-oxoacyl-[acyl-carrier protein] reductase: fabG.
Octanoyl-[acp] + Malonyl-[acyl-carrier protein] => 3-Oxodecanoyl-[acp]. Octanoyl-[acp] + Malonyl-[acyl-carrier protein] <=> 3-Oxodecanoyl-[acp] + CO2 + Acyl-carrier protein (R04960, EC 2.3.1.179). Catalysed by 3-oxoacyl-[acyl-carrier-protein] synthase II: JSQ78_01665.
3-Oxodecanoyl-[acp] <=> (3R)-3-Hydroxydecanoyl-[acyl-carrier protein]. (3R)-3-Hydroxydecanoyl-[acyl-carrier protein] + NADP+ <=> 3-Oxodecanoyl-[acp] + NADPH (R04534, EC 1.1.1.100). Catalysed by 3-oxoacyl-[acyl-carrier protein] reductase: fabG.
Decanoyl-[acp] + Malonyl-[acyl-carrier protein] => 3-Oxododecanoyl-[acp]. Decanoyl-[acp] + Malonyl-[acyl-carrier protein] <=> 3-Oxododecanoyl-[acp] + CO2 + Acyl-carrier protein (R04963, EC 2.3.1.179). Catalysed by 3-oxoacyl-[acyl-carrier-protein] synthase II: JSQ78_01665.
3-Oxododecanoyl-[acp] <=> (3R)-3-Hydroxydodecanoyl-[acyl-carrier protein]. (3R)-3-Hydroxydodecanoyl-[acyl-carrier protein] + NADP+ <=> 3-Oxododecanoyl-[acp] + NADPH + H+ (R04964, EC 1.1.1.100). Catalysed by 3-oxoacyl-[acyl-carrier protein] reductase: fabG.
Dodecanoyl-[acyl-carrier protein] + Malonyl-[acyl-carrier protein] => 3-Oxotetradecanoyl-[acp]. Dodecanoyl-[acyl-carrier protein] + Malonyl-[acyl-carrier protein] <=> 3-Oxotetradecanoyl-[acp] + CO2 + Acyl-carrier protein (R04726, EC 2.3.1.179). Catalysed by 3-oxoacyl-[acyl-carrier-protein] synthase II: JSQ78_01665.
3-Oxotetradecanoyl-[acp] <=> (3R)-3-Hydroxytetradecanoyl-[acyl-carrier protein]. (3R)-3-Hydroxytetradecanoyl-[acyl-carrier protein] + NADP+ <=> 3-Oxotetradecanoyl-[acp] + NADPH + H+ (R04566, EC 1.1.1.100). Catalysed by 3-oxoacyl-[acyl-carrier protein] reductase: fabG.
Tetradecanoyl-[acp] + Malonyl-[acyl-carrier protein] => 3-Oxohexadecanoyl-[acp]. Tetradecanoyl-[acp] + Malonyl-[acyl-carrier protein] <=> 3-Oxohexadecanoyl-[acp] + CO2 + Acyl-carrier protein (R04968, EC 2.3.1.179). Catalysed by 3-oxoacyl-[acyl-carrier-protein] synthase II: JSQ78_01665.
3-Oxohexadecanoyl-[acp] <=> (3R)-3-Hydroxypalmitoyl-[acyl-carrier protein]. (3R)-3-Hydroxypalmitoyl-[acyl-carrier protein] + NADP+ <=> 3-Oxohexadecanoyl-[acp] + NADPH + H+ (R04543, EC 1.1.1.100). Catalysed by 3-oxoacyl-[acyl-carrier protein] reductase: fabG.
Hexadecanoic acid => Palmitoyl-CoA. ATP + Hexadecanoic acid + CoA <=> AMP + Palmitoyl-CoA + Diphosphate (R01280, EC 6.2.1.3). Catalysed by long-chain-fatty-acid---CoA ligase: JSQ78_03885, JSQ78_12900.
Acyl-[acyl-carrier protein] + Malonyl-[acyl-carrier protein] => 3-Oxoacyl-[acyl-carrier protein]. Acyl-[acyl-carrier protein] + Malonyl-[acyl-carrier protein] <=> 3-Oxoacyl-[acyl-carrier protein] + CO2 + Acyl-carrier protein (R02768, EC 2.3.1.179). Catalysed by 3-oxoacyl-[acyl-carrier-protein] synthase II: JSQ78_01665.
3-Oxoacyl-[acyl-carrier protein] <=> (3R)-3-Hydroxyacyl-[acyl-carrier protein]. (3R)-3-Hydroxyacyl-[acyl-carrier protein] + NADP+ <=> 3-Oxoacyl-[acyl-carrier protein] + NADPH + H+ (R02767, EC 1.1.1.100). Catalysed by 3-oxoacyl-[acyl-carrier protein] reductase: fabG.
Hexadecanoyl-[acp] + Malonyl-[acyl-carrier protein] => 3-Oxostearoyl-[acp]. Hexadecanoyl-[acp] + Malonyl-[acyl-carrier protein] <=> 3-Oxostearoyl-[acp] + Acyl-carrier protein + CO2 (R07762, EC 2.3.1.179). Catalysed by 3-oxoacyl-[acyl-carrier-protein] synthase II: JSQ78_01665.
3-Oxostearoyl-[acp] <=> (3R)-3-Hydroxyoctadecanoyl-[acyl-carrier protein]. 3-Oxostearoyl-[acp] + NADPH + H+ <=> (3R)-3-Hydroxyoctadecanoyl-[acyl-carrier protein] + NADP+ (R07763, EC 1.1.1.100). Catalysed by 3-oxoacyl-[acyl-carrier protein] reductase: fabG.
Long-chain fatty acid => Long-chain acyl-CoA. ATP + Long-chain fatty acid + CoA <=> AMP + Diphosphate + Long-chain acyl-CoA (R00390, EC 6.2.1.3). Catalysed by long-chain-fatty-acid---CoA ligase: JSQ78_03885, JSQ78_12900.

## Other genes on the map
JSQ78_01670: acyl carrier protein [K02078]

## Modules complete in this genome
beta-Oxidation, acyl-CoA synthesis (M00086)
